MIT1002_intersection_SEED_model (C-CoMP-STC/GEM-mit1002): One carbon pool by folate
Organism: Alteromonas macleodii
3 reactions and 2 genes.
The model file names no subsystems; reactions are grouped by the subsystem or pathway that their identifiers have in BiGG, VMH, KEGG or MetaCyc, so a group may be only a fragment of its pathway.

1. 5-methyltetrahydrofolate:NADP+ oxidoreductase (rxn00910_c0), EC 1.5.1.20
   NADP + 5-Methyltetrahydrofolate <-> NADPH + H+ + 5-10-Methylenetetrahydrofolate  (cytosol_0)
   Genes: MIT1002_03670

2. 5-methyltetrahydrofolate:NAD+ oxidoreductase (rxn04954_c0), EC 1.5.1.20
   NAD + 5-Methyltetrahydrofolate <-> NADH + H+ + 5-10-Methylenetetrahydrofolate  (cytosol_0)
   Genes: MIT1002_03670

3. rxn03005 (rxn03005_c0), EC 2.1.2.2
   2 H+ + Tetrahydrofolate + N-Formyl-GAR <-> H2O + 5-10-Methenyltetrahydrofolate + GAR  (cytosol_0)
   Genes: MIT1002_02220